# Propanoate metabolism - Brucella abortus BER
KEGG pathway babs00640
Organism: Brucella abortus BER (Prokaryotes > Bacteria > Alphaproteobacteria > Brucella)
Projected from a reference pathway through KEGG orthologs, so not all of it need apply to this organism.
Class: Metabolism > Carbohydrate metabolism

## Propanoyl-CoA metabolism, propanoyl-CoA => succinyl-CoA (module M00741, complete in this genome)
(1) Propanoyl-CoA => (S)-Methylmalonyl-CoA. ATP + Propanoyl-CoA + HCO3- <=> ADP + Orthophosphate + (S)-Methylmalonyl-CoA (R01859, EC 6.4.1.3). Catalysed by propionyl-CoA carboxylase alpha subunit: pccA (DK51_285); propionyl-CoA carboxylase beta subunit: pccB (DK51_286).
(2) (S)-Methylmalonyl-CoA <=> (R)-Methylmalonyl-CoA. (R)-Methylmalonyl-CoA <=> (S)-Methylmalonyl-CoA (R02765, EC 5.1.99.1). Catalysed by methylmalonyl-CoA/ethylmalonyl-CoA epimerase: mce (DK51_639).
(3) (R)-Methylmalonyl-CoA <=> Succinyl-CoA (R00833, EC 5.4.99.2). Catalysed by methylmalonyl-CoA mutase: DK51_284.

## Further reactions
  Propanoyl-CoA <=> Propenoyl-CoA. Electron-transferring flavoprotein + Propanoyl-CoA <=> Reduced electron-transferring flavoprotein + Propenoyl-CoA (R04432, EC 1.3.8.1). Catalysed by butyryl-CoA dehydrogenase: DK51_2237.
  Propenoyl-CoA <=> 3-Hydroxypropionyl-CoA. 3-Hydroxypropionyl-CoA <=> Propenoyl-CoA + H2O (R03045, EC 4.2.1.17). Catalysed by enoyl-CoA hydratase: DK51_1444, DK51_2410, DK51_2723; 3-hydroxyacyl-CoA dehydrogenase / enoyl-CoA hydratase / 3-hydroxybutyryl-CoA epimerase: DK51_3016.
  3-Oxopropanoate => Acetyl-CoA. 3-Oxopropanoate + CoA + NAD+ <=> Acetyl-CoA + CO2 + NADH + H+ (R00705, EC 1.2.1.18, 1.2.1.27). Catalysed by malonate-semialdehyde dehydrogenase (acetylating) / methylmalonate-semialdehyde dehydrogenase: mmsA (DK51_1780).
  3-Oxopropanoate => Acetyl-CoA. 3-Oxopropanoate + CoA + NADP+ <=> Acetyl-CoA + CO2 + NADPH + H+ (R00706, EC 1.2.1.18). Catalysed by malonate-semialdehyde dehydrogenase (acetylating) / methylmalonate-semialdehyde dehydrogenase: mmsA.
  (Z)-But-2-ene-1,2,3-tricarboxylate <=> (2S,3R)-3-Hydroxybutane-1,2,3-tricarboxylate. (2S,3R)-3-Hydroxybutane-1,2,3-tricarboxylate <=> (Z)-But-2-ene-1,2,3-tricarboxylate + H2O (R04425, EC 4.2.1.99). Catalysed by aconitate hydratase A / 2-methylisocitrate dehydratase: acnA (DK51_1357).
  (2S,3R)-3-Hydroxybutane-1,2,3-tricarboxylate <=> Succinate. (2S,3R)-3-Hydroxybutane-1,2,3-tricarboxylate <=> Pyruvate + Succinate (R00409, EC 4.1.3.30). Catalysed by isocitrate/methylisocitrate lyase: aceA (DK51_1977).
  Propanoyl-CoA <=> Propionyladenylate. Propionyladenylate + CoA <=> AMP + Propanoyl-CoA (R00926, EC 6.2.1.1, 6.2.1.17). Catalysed by acetyl-CoA synthetase: acs (DK51_1799), DK51_2234; propionyl-CoA synthetase: DK51_1867.
  Propionyladenylate <=> Propanoate. ATP + Propanoate <=> Diphosphate + Propionyladenylate (R01354, EC 6.2.1.1, 6.2.1.17). Catalysed by acetyl-CoA synthetase: acs, DK51_2234; propionyl-CoA synthetase: DK51_1867.
  Thiamin diphosphate + 2-Oxobutanoate => 2-(alpha-Hydroxypropyl)thiamine diphosphate. 2-Oxobutanoate + Thiamin diphosphate <=> 2-(alpha-Hydroxypropyl)thiamine diphosphate + CO2 (R10996, EC 1.2.4.4). Catalysed by 2-oxoisovalerate dehydrogenase E1 component subunit alpha: bkdA1 (DK51_2168); 2-oxoisovalerate dehydrogenase E1 component subunit beta: bkdA2 (DK51_2167); 2-oxoisovalerate dehydrogenase E1 component: DK51_2581, DK51_2721.
  2-(alpha-Hydroxypropyl)thiamine diphosphate + Enzyme N6-(lipoyl)lysine <=> Enzyme N6-(S-propyldihydrolipoyl)lysine + Thiamin diphosphate (R10997, EC 1.2.4.4). Catalysed by 2-oxoisovalerate dehydrogenase E1 component subunit alpha: bkdA1; 2-oxoisovalerate dehydrogenase E1 component subunit beta: bkdA2; 2-oxoisovalerate dehydrogenase E1 component: DK51_2581, DK51_2721.
  Enzyme N6-(S-propyldihydrolipoyl)lysine => Enzyme N6-(dihydrolipoyl)lysine + Propanoyl-CoA. Propanoyl-CoA + Enzyme N6-(dihydrolipoyl)lysine <=> CoA + Enzyme N6-(S-propyldihydrolipoyl)lysine (R10998, EC 2.3.1.168). Catalysed by 2-oxoisovalerate dehydrogenase E2 component (dihydrolipoyl transacylase): bkdB (DK51_2166).
  Enzyme N6-(dihydrolipoyl)lysine => Enzyme N6-(lipoyl)lysine. Enzyme N6-(dihydrolipoyl)lysine + NAD+ <=> Enzyme N6-(lipoyl)lysine + NADH + H+ (R07618, EC 1.8.1.4). Catalysed by dihydrolipoyl dehydrogenase: lpdA (DK51_1697), lpdA (DK51_2164), lpdA (DK51_342).
  Propanoate <=> Propanoyl-CoA. Acetyl-CoA + Propanoate <=> Acetate + Propanoyl-CoA (R00928, EC 2.8.3.1). Catalysed by propionate CoA-transferase: DK51_1576.
  Propanoate <=> Propanoyl phosphate. ATP + Propanoate <=> ADP + Propanoyl phosphate (R01353, EC 2.7.2.1). Catalysed by acetate kinase: ackA (DK51_2279).
  3-Oxopropanoate <=> beta-Alanine. L-Alanine + 3-Oxopropanoate <=> Pyruvate + beta-Alanine (R00907, EC 2.6.1.18). Catalysed by beta-alanine--pyruvate transaminase: DK51_2891.
  Acetyl-CoA => Malonyl-CoA. ATP + Acetyl-CoA + HCO3- <=> ADP + Orthophosphate + Malonyl-CoA (R00742, EC 6.4.1.2). Catalysed by acetyl-CoA carboxylase, biotin carboxylase subunit: accC (DK51_558); acetyl-CoA carboxylase carboxyl transferase subunit alpha: accA (DK51_1593); acetyl-CoA carboxylase carboxyl transferase subunit beta: accD (DK51_1518); acetyl-CoA carboxylase biotin carboxyl carrier protein: accB (DK51_557).
  (S)-Methylmalonate semialdehyde => Propanoyl-CoA. (S)-Methylmalonate semialdehyde + CoA + NAD+ <=> Propanoyl-CoA + CO2 + NADH + H+ (R00935, EC 1.2.1.27). Catalysed by malonate-semialdehyde dehydrogenase (acetylating) / methylmalonate-semialdehyde dehydrogenase: mmsA.
  Succinate <=> Succinyl-CoA. ATP + Succinate + CoA <=> ADP + Orthophosphate + Succinyl-CoA (R00405, EC 6.2.1.5). Catalysed by succinyl-CoA synthetase alpha subunit: sucD (DK51_1691); succinyl-CoA synthetase beta subunit: sucC (DK51_1690).
  Glycerone phosphate => Methylglyoxal. Glycerone phosphate <=> Methylglyoxal + Orthophosphate (R01016, EC 4.2.3.3). Catalysed by methylglyoxal synthase: mgsA (DK51_2775).
  (S)-Lactate <=> Lactoyl-CoA. Lactoyl-CoA + Propanoate <=> (S)-Lactate + Propanoyl-CoA (R01449, EC 2.8.3.1). Catalysed by propionate CoA-transferase: DK51_1576.

## Modules complete in this genome
  Propanoyl-CoA metabolism, propanoyl-CoA => succinyl-CoA (M00741)
